Transport in Gemmiger sp. An50
Subsystem of 1965639.0 (lanl/friendlyNets), a genome-scale metabolic model of Gemmiger sp. An50. It holds 95 reactions and 112 genes.
The model file names no subsystems; reactions are grouped by the subsystem or pathway that their identifiers have in BiGG, VMH, KEGG or MetaCyc, so a group may be only a fragment of its pathway.

1. D-galactose transport via ABC system (rxn05162_c0)
   Galactose [extracellular space] + H2O [cytosol] + ATP [cytosol] => Galactose [cytosol] + ADP [cytosol] + Phosphate [cytosol] + H+ [cytosol]
   Genes: WP_087181743.1 or WP_087181742.1 or WP_087181738.1 or WP_087181744.1

2. L-methionine R-oxide transport via ABC system (rxn05614_c0)
   L-methionine R-oxide [extracellular space] + H2O [cytosol] + ATP [cytosol] => L-methionine R-oxide [cytosol] + ADP [cytosol] + Phosphate [cytosol] + H+ [cytosol]
   Genes: WP_087180754.1 and WP_087180753.1

3. Lead (Pb+2) ABC transporter (rxn10344_c0)
   Pb [cytosol] + H2O [cytosol] + ATP [cytosol] => Pb [extracellular space] + ADP [cytosol] + Phosphate [cytosol] + H+ [cytosol]
   Genes: WP_087180277.1 or WP_140401707.1 or WP_087181176.1 or WP_242957109.1 or WP_087180504.1 or WP_087180503.1 or WP_087181113.1

4. oligopeptide-transporting ATPase (rxn05542_c0), EC 3.6.3.23, 3.A.1.5.-
   L-alanylglycine [extracellular space] + H2O [cytosol] + ATP [cytosol] => L-alanylglycine [cytosol] + ADP [cytosol] + Phosphate [cytosol] + H+ [cytosol]
   Genes: WP_087180821.1 or WP_087180211.1

5. Dipeptide transport via ABC system (ala-thr) (rxn05545_c0), EC 3.A.1.5.-
   ala-L-Thr-L [extracellular space] + H2O [cytosol] + ATP [cytosol] => ala-L-Thr-L [cytosol] + ADP [cytosol] + Phosphate [cytosol] + H+ [cytosol]
   Genes: WP_087180821.1 or WP_087180211.1

6. Dipeptide transport via ABC system (ala-glu) (rxn05541_c0), EC 3.A.1.5.-
   ala-L-glu-L [extracellular space] + H2O [cytosol] + ATP [cytosol] => ala-L-glu-L [cytosol] + ADP [cytosol] + Phosphate [cytosol] + H+ [cytosol]
   Genes: WP_087180821.1 or WP_087180211.1

7. salicin transport via PEP:Pyr PTS (rxn05647_c0)
   Phosphoenolpyruvate [cytosol] + Salicin [extracellular space] <=> Salicin-6P [cytosol] + Pyruvate [cytosol]
   Genes: (WP_087181342.1 or WP_087180485.1 or WP_087181347.1) and WP_087181343.1

8. D-glucosamine transport via PEP:Pyr PTS (rxn05569_c0)
   GLUM [extracellular space] + Phosphoenolpyruvate [cytosol] <=> D-Glucosamine phosphate [cytosol] + Pyruvate [cytosol]
   Genes: (WP_087181342.1 or WP_087180485.1 or WP_087181347.1) and WP_087181343.1

9. D-fructose transport via PEP:Pyr PTS (rxn05560_c0)
   D-Fructose [extracellular space] + Phosphoenolpyruvate [cytosol] <=> D-fructose-1-phosphate [cytosol] + Pyruvate [cytosol]
   Genes: WP_087181344.1 or WP_087181344.1 or WP_087181344.1 or ((WP_087181342.1 or WP_087180485.1 or WP_087181347.1) and WP_087181343.1)

10. mannitol transport via PEP:Pyr PTS (rxn05617_c0)
   D-Mannitol [extracellular space] + Phosphoenolpyruvate [cytosol] <=> D-mannitol-1-phosphate [cytosol] + Pyruvate [cytosol]
   Genes: (WP_087181342.1 or WP_087180485.1 or WP_087181347.1) and WP_087181343.1

11. maltose transport via PEP:Pyr PTS (rxn05607_c0)
   Maltose [extracellular space] + Phosphoenolpyruvate [cytosol] <=> maltose-6-phosphate [cytosol] + Pyruvate [cytosol]
   Genes: (WP_087181342.1 or WP_087180485.1 or WP_087181347.1) and WP_087181343.1

12. sucrose transport via PEP:Pyr PTS (rxn05655_c0)
   Sucrose [extracellular space] + Phosphoenolpyruvate [cytosol] <=> 6-Phosphosucrose [cytosol] + Pyruvate [cytosol]
   Genes: (WP_087181342.1 or WP_087180485.1 or WP_087181347.1) and WP_087181343.1

13. Galactitol transport via PEP:Pyr PTS (rxn05567_c0)
   Dulcose [extracellular space] + Phosphoenolpyruvate [cytosol] <=> Galactitol 1-phosphate [cytosol] + Pyruvate [cytosol]
   Genes: (WP_087181342.1 or WP_087180485.1 or WP_087181347.1) and WP_087181343.1

14. N-Acetyl-D-glucosamine transport via PEP:Pyr PTS (rxn05485_c0)
   N-Acetyl-D-glucosamine [extracellular space] + Phosphoenolpyruvate [cytosol] <=> Pyruvate [cytosol] + N-Acetyl-D-glucosamine 6-phosphate [cytosol]
   Genes: (WP_087181342.1 or WP_087180485.1 or WP_087181347.1) and WP_087181343.1

15. arbutin transport via PEP:Pyr PTS (rxn05501_c0)
   Ursin [extracellular space] + Phosphoenolpyruvate [cytosol] <=> Arbutin-6P [cytosol] + Pyruvate [cytosol]
   Genes: (WP_087181342.1 or WP_087180485.1 or WP_087181347.1) and WP_087181343.1

16. D-sorbitol transport via PEP:Pyr PTS (periplasm) (rxn09242_c0)
   Sorbitol [extracellular space] + Phosphoenolpyruvate [cytosol] <=> Sorbitol 6-phosphate [cytosol] + Pyruvate [cytosol]
   Genes: (WP_087181342.1 or WP_087180485.1 or WP_087181347.1) and WP_087181343.1

17. D-mannose transport via PEP:Pyr PTS (rxn05610_c0)
   D-Mannose [extracellular space] + Phosphoenolpyruvate [cytosol] <=> D-mannose-6-phosphate [cytosol] + Pyruvate [cytosol]
   Genes: WP_087182406.1 or ((WP_087181342.1 or WP_087180485.1 or WP_087181347.1) and WP_087181343.1) or WP_087182404.1 or WP_087182405.1

18. D-glucose transport via PEP:Pyr PTS (rxn05226_c0)
   D-Glucose [extracellular space] + Phosphoenolpyruvate [cytosol] <=> Pyruvate [cytosol] + D-glucose-6-phosphate [cytosol]
   Genes: ((WP_087181342.1 or WP_087180485.1 or WP_087181347.1) and WP_087181343.1) or WP_058967114.1 or WP_087180783.1

19. trehalose transport via PEP:Pyr PTS (rxn02005_c0)
   TRHL [extracellular space] + Phosphoenolpyruvate [cytosol] <=> Pyruvate [cytosol] + Trehalose 6-phosphate [cytosol]
   Genes: WP_087181013.1 or ((WP_087181342.1 or WP_087180485.1 or WP_087181347.1) and WP_087181343.1) or WP_087181013.1

20. Cadmium-translocating P-type ATPase (rxn05516_c0), EC 3.6.3.3, 3.6.3.46, 3.A.3.-.-
   Cd2+ [cytosol] + H2O [cytosol] + ATP [cytosol] => Cd2+ [extracellular space] + ADP [cytosol] + Phosphate [cytosol] + H+ [cytosol]
   Genes: WP_087180277.1 or WP_140401707.1 or WP_087181176.1 or WP_242957109.1 or WP_087180504.1 or WP_087180503.1 or WP_087181113.1

21. Cob(1)alamin transport via ABC system (periplasm) (rxn08192_c0), EC 3.6.3.33
   Cbl [extracellular space] + H2O [cytosol] + ATP [cytosol] => Cbl [cytosol] + ADP [cytosol] + Phosphate [cytosol] + H+ [cytosol]
   Genes: (WP_087181856.1 and WP_087181857.1) or WP_087181855.1

22. ATP phosphohydrolase (glycerol-3-phosphate-importing) (rxn05158_c0), EC 3.6.3.20, 7.6.2.j
   Glycerol-3-phosphate [extracellular space] + H2O [cytosol] + ATP [cytosol] => ADP [cytosol] + Phosphate [cytosol] + H+ [cytosol] + Glycerol-3-phosphate [cytosol]
   Genes: WP_087180610.1 or WP_087180936.1 or WP_242962297.1 or WP_087180609.1

23. Na+/glutamate symport (rxn05298_c0)
   L-Glutamate [extracellular space] + Na+ [extracellular space] <=> Na+ [cytosol] + L-Glutamate [cytosol]
   Genes: WP_087182420.1 or WP_087182176.1

24. GLUt2 (rxn05297_c0)
   L-Glutamate [extracellular space] + H+ [extracellular space] <=> L-Glutamate [cytosol] + H+ [cytosol]
   Genes: WP_087182176.1

25. calcium transport in/out via proton antiporter (rxn05514_c0), EC 2.A.19.-.-
   Ca2+ [cytosol] + H+ [extracellular space] <=> Ca2+ [extracellular space] + H+ [cytosol]
   Genes: WP_087180666.1

26. nonpolar-amino-acid-transporting ATPase (rxn05161_c0), EC 3.6.3.22
   L-Leucine [extracellular space] + H2O [cytosol] + ATP [cytosol] => L-Leucine [cytosol] + ADP [cytosol] + Phosphate [cytosol] + H+ [cytosol]
   Genes: WP_087180636.1 or WP_087180635.1 or WP_058966452.1 or WP_087180637.1 or WP_087180638.1

27. chromate transport out via proton antiport (rxn05526_c0), EC 2.A.51.-.-
   chromate [cytosol] + H+ [extracellular space] <=> chromate [extracellular space] + H+ [cytosol]
   Genes: WP_087182397.1 or WP_206423632.1

28. oligopeptide-transporting ATPase (rxn05539_c0), EC 3.6.3.23, 3.A.1.5.-
   Cys-Gly [extracellular space] + H2O [cytosol] + ATP [cytosol] => Cys-Gly [cytosol] + ADP [cytosol] + Phosphate [cytosol] + H+ [cytosol]
   Genes: WP_087180821.1 or WP_087180211.1 or WP_087182040.1

29. nickel transport via ABC system (rxn05174_c0), EC 3.6.3.24, 7.2.2.i
   Ni2+ [extracellular space] + H2O [cytosol] + ATP [cytosol] => Ni2+ [cytosol] + ADP [cytosol] + Phosphate [cytosol] + H+ [cytosol]
   Genes: WP_087182038.1 or WP_087182039.1 or WP_087182127.1 or WP_087180823.1 or WP_087180822.1 or WP_087182037.1

30. potassium irreversible transport via proton symporter (rxn05595_c0), EC 2.A.37.-.-
   K+ [extracellular space] + H+ [extracellular space] <=> K+ [cytosol] + H+ [cytosol]
   Genes: WP_242962373.1

31. oligopeptide-transporting ATPase (rxn05535_c0), EC 3.6.3.23, 3.A.1.5.-
   Gly-Met [extracellular space] + H2O [cytosol] + ATP [cytosol] => Gly-Met [cytosol] + ADP [cytosol] + Phosphate [cytosol] + H+ [cytosol]
   Genes: WP_087180821.1 or WP_087180211.1

32. phosphate-transporting ATPase (rxn05145_c0), EC 3.6.3.27, 3.A.1.7.-, 7.3.2.1
   Phosphate [extracellular space] + H2O [cytosol] + ATP [cytosol] => ADP [cytosol] + 2 Phosphate [cytosol] + H+ [cytosol]
   Genes: WP_087179988.1 or WP_087179977.1 or WP_087182388.1 or WP_087180152.1 or WP_087181914.1 or WP_087181644.1 or WP_087179954.1 or WP_242962241.1 or WP_087179989.1 or WP_087180129.1

33. nonpolar-amino-acid-transporting ATPase (rxn05219_c0), EC 3.6.3.22
   L-Methionine [extracellular space] + H2O [cytosol] + ATP [cytosol] => L-Methionine [cytosol] + ADP [cytosol] + Phosphate [cytosol] + H+ [cytosol]
   Genes: WP_087180755.1 or (WP_087180754.1 and WP_087180753.1)

34. zinc transport via ABC system (rxn05150_c0), EC 3.A.1.15.-, 7.2.2.s
   Zn2+ [extracellular space] + H2O [cytosol] + ATP [cytosol] => Zn2+ [cytosol] + ADP [cytosol] + Phosphate [cytosol] + H+ [cytosol]
   Genes: WP_087181226.1 or WP_087181274.1 or WP_164496672.1

35. oligopeptide-transporting ATPase (rxn05533_c0), EC 3.6.3.23, 3.A.1.5.-
   ala-L-asp-L [extracellular space] + H2O [cytosol] + ATP [cytosol] => ala-L-asp-L [cytosol] + ADP [cytosol] + Phosphate [cytosol] + H+ [cytosol]
   Genes: WP_087180821.1 or WP_087180211.1

36. 2-dehydro-3-deoxy-D-gluconate transport via proton symport, reversible (rxn05681_c0)
   2-keto-3-deoxygluconate [extracellular space] + H+ [extracellular space] <=> 2-keto-3-deoxygluconate [cytosol] + H+ [cytosol]
   Genes: WP_087182313.1

37. Gly-Phe ABC transporters (rxn12850_c0), EC 3.A.1.5.-
   Gly-Phe [extracellular space] + H2O [cytosol] + ATP [cytosol] => ADP [cytosol] + Phosphate [cytosol] + H+ [cytosol] + Gly-Phe [cytosol]
   Genes: WP_087180821.1 or WP_087180211.1

38. spermidine transport via ABC system (rxn05175_c0), EC 3.6.3.31
   Spermidine [extracellular space] + H2O [cytosol] + ATP [cytosol] => Spermidine [cytosol] + ADP [cytosol] + Phosphate [cytosol] + H+ [cytosol]
   Genes: WP_087182044.1 or WP_087182046.1 or WP_058966123.1 or WP_087182045.1

39. D-xylose transport in via proton symport (rxn05671_c0)
   Xylose [extracellular space] + H+ [extracellular space] <=> Xylose [cytosol] + H+ [cytosol]
   Genes: WP_087182288.1

40. D-methionine transport via ABC system (rxn05183_c0), EC 7.4.2.j
   D-Methionine [extracellular space] + H2O [cytosol] + ATP [cytosol] => D-Methionine [cytosol] + ADP [cytosol] + Phosphate [cytosol] + H+ [cytosol]
   Genes: WP_087180754.1 and WP_087180753.1

41. Aspartate-H+ symport (rxn05217_c0)
   L-Aspartate [extracellular space] + H+ [extracellular space] <=> L-Aspartate [cytosol] + H+ [cytosol]
   Genes: WP_087182176.1

42. Gly-Cys ABC transporters (rxn12848_c0), EC 3.A.1.5.-
   Gly-Cys [extracellular space] + H2O [cytosol] + ATP [cytosol] => ADP [cytosol] + Phosphate [cytosol] + H+ [cytosol] + Gly-Cys [cytosol]
   Genes: WP_087180821.1 or WP_087180211.1 or WP_087181361.1 or WP_087180824.1 or WP_087181339.1 or WP_087181360.1 or WP_087181340.1 or WP_058963575.1

43. putrescine transport via ABC system (rxn05163_c0), EC 3.6.3.31
   Putrescine [extracellular space] + H2O [cytosol] + ATP [cytosol] => ADP [cytosol] + Phosphate [cytosol] + H+ [cytosol] + Putrescine [cytosol]
   Genes: WP_087182044.1 or WP_087182046.1 or WP_058966123.1 or WP_087182045.1

44. oligopeptide-transporting ATPase (rxn05547_c0), EC 3.6.3.23, 3.A.1.5.-
   Gly-Gln [extracellular space] + H2O [cytosol] + ATP [cytosol] => ADP [cytosol] + Phosphate [cytosol] + H+ [cytosol] + Gly-Gln [cytosol]
   Genes: WP_087180821.1 or WP_087180211.1

45. riboflavin transport in via proton symport (rxn05645_c0)
   Riboflavin [extracellular space] + H+ [extracellular space] <=> H+ [cytosol] + Riboflavin [cytosol]
   Genes: WP_242962452.1

46. ATP phosphohydrolase (vitamin B12-importing) (rxn05515_c0), EC 3.6.3.33
   Vitamin B12r [extracellular space] + H2O [cytosol] + ATP [cytosol] => Vitamin B12r [cytosol] + ADP [cytosol] + Phosphate [cytosol] + H+ [cytosol]
   Genes: WP_087181856.1 and WP_087181857.1

47. K(+)-importing ATPase (rxn08762_c0), EC 3.6.3.10, 3.6.3.12, 7.2.2.d
   H2O [cytosol] + ATP [cytosol] + K+ [extracellular space] => ADP [cytosol] + Phosphate [cytosol] + H+ [cytosol] + K+ [cytosol]
   Genes: WP_087181163.1 or WP_087181162.1 or WP_087181164.1

48. iron (II) transport via diffusion (extracellular to periplasm) (rxn08475_c0)
   Fe2+ [cytosol] <=> Fe2+ [extracellular space]
   Genes: WP_087181937.1 or WP_087181669.1 or WP_087181178.1 or WP_242962286.1

49. Maltose-ABC transport (rxn05170_c0), EC 3.6.3.18, 3.6.3.19, 3.A.1.1.-
   H2O [cytosol] + ATP [cytosol] + Maltose [extracellular space] => ADP [cytosol] + Phosphate [cytosol] + H+ [cytosol] + Maltose [cytosol]
   Genes: WP_087180246.1 or WP_087180198.1 or WP_087181302.1 or WP_242962292.1 or WP_087180935.1 or WP_087182276.1 or WP_087182632.1 or WP_242962467.1 or WP_087181301.1 or WP_087179852.1 or WP_087181007.1 or WP_087180197.1 or WP_087180245.1

50. Gly-Try ABC transporters (rxn12851_c0), EC 3.A.1.5.-
   Gly-Tyr [extracellular space] + H2O [cytosol] + ATP [cytosol] => ADP [cytosol] + Phosphate [cytosol] + H+ [cytosol] + Gly-Tyr [cytosol]
   Genes: WP_087180821.1 or WP_087180211.1

51. Proton sodium antiport (rxn05209_c0)
   H+ [cytosol] + Na+ [extracellular space] <=> H+ [extracellular space] + Na+ [cytosol]
   Genes: WP_087180584.1 or WP_087180584.1 or WP_087180666.1 or WP_087180207.1

52. cobalt (Co+2) transport via diffusion (extracellular to periplasm) (rxn08241_c0)
   Co2+ [cytosol] <=> Co2+ [extracellular space]
   Genes: WP_087182607.1 or WP_087180436.1

53. L-methionine S-oxide transport via ABC system (rxn05613_c0)
   L-Methionine S-oxide [extracellular space] + H2O [cytosol] + ATP [cytosol] => L-Methionine S-oxide [cytosol] + ADP [cytosol] + Phosphate [cytosol] + H+ [cytosol]
   Genes: WP_087180754.1 and WP_087180753.1

54. Mercury (Hg+2) ABC transporter (periplasm) (rxn08715_c0)
   Hg2+ [cytosol] + H2O [cytosol] + ATP [cytosol] => Hg2+ [extracellular space] + ADP [cytosol] + Phosphate [cytosol] + H+ [cytosol]
   Genes: WP_087180277.1 or WP_140401707.1 or WP_087181176.1 or WP_242957109.1 or WP_087180504.1 or WP_087180503.1 or WP_087181113.1

55. oligopeptide-transporting ATPase (rxn05544_c0), EC 3.6.3.23, 3.A.1.5.-
   Ala-Leu [extracellular space] + H2O [cytosol] + ATP [cytosol] => ADP [cytosol] + Phosphate [cytosol] + H+ [cytosol] + Ala-Leu [cytosol]
   Genes: WP_087180821.1 or WP_087180211.1

56. oligopeptide-transporting ATPase (rxn05537_c0), EC 3.6.3.23
   gly-asp-L [extracellular space] + H2O [cytosol] + ATP [cytosol] => ADP [cytosol] + Phosphate [cytosol] + H+ [cytosol] + gly-asp-L [cytosol]
   Genes: WP_087180821.1 or WP_087180211.1

57. phosphate transport in/out via three Na+ symporter (rxn05313_c0), EC 2.A.58.-.-
   Phosphate [extracellular space] + 3 Na+ [extracellular space] <=> Phosphate [cytosol] + 3 Na+ [cytosol]
   Genes: WP_087181939.1 or WP_087181317.1

58. Dipeptide transport via ABC system (gly-pro-L) (rxn05538_c0), EC 3.A.1.5.-
   gly-pro-L [extracellular space] + H2O [cytosol] + ATP [cytosol] => ADP [cytosol] + Phosphate [cytosol] + H+ [cytosol] + gly-pro-L [cytosol]
   Genes: WP_087180821.1 or WP_087180211.1

59. sulfate transport in via proton symport (rxn05651_c0), EC 2.A.53.-.-
   Sulfate [extracellular space] + H+ [extracellular space] <=> Sulfate [cytosol] + H+ [cytosol]
   Genes: WP_087181635.1

60. Gly-Leu ABC transporters (rxn12849_c0), EC 3.A.1.5.-
   Gly-Leu [extracellular space] + H2O [cytosol] + ATP [cytosol] => ADP [cytosol] + Phosphate [cytosol] + H+ [cytosol] + Gly-Leu [cytosol]
   Genes: WP_087180821.1 or WP_087180211.1

61. nonpolar-amino-acid-transporting ATPase (rxn05179_c0), EC 3.6.3.22
   L-Isoleucine [extracellular space] + H2O [cytosol] + ATP [cytosol] => ADP [cytosol] + Phosphate [cytosol] + H+ [cytosol] + L-Isoleucine [cytosol]
   Genes: WP_058966452.1 or WP_087180637.1 or WP_087180638.1 or WP_087180636.1 or WP_087180635.1

62. Biotin ABC transporter (rxn05223_c0)
   BIOT [extracellular space] + H2O [cytosol] + ATP [cytosol] => ADP [cytosol] + Phosphate [cytosol] + H+ [cytosol] + BIOT [cytosol]
   Genes: WP_242962432.1 or WP_087181173.1 or WP_087182232.1

63. potassium transport out via proton antiport (rxn05596_c0), EC 2.A.37.-.-
   H+ [extracellular space] + K+ [cytosol] <=> H+ [cytosol] + K+ [extracellular space]
   Genes: WP_087182570.1

64. Vitamin ABC transport (rxn05187_c0)
   Vitamin B12 [extracellular space] + H2O [cytosol] + ATP [cytosol] => Vitamin B12 [cytosol] + ADP [cytosol] + Phosphate [cytosol] + H+ [cytosol]
   Genes: (WP_087181856.1 and WP_087181857.1) or WP_087181855.1

65. Dipeptide transport via ABC system (gly-glu) (rxn05534_c0)
   gly-glu-L [extracellular space] + H2O [cytosol] + ATP [cytosol] => ADP [cytosol] + Phosphate [cytosol] + H+ [cytosol] + gly-glu-L [cytosol]
   Genes: WP_087180821.1 or WP_087180211.1

66. oligopeptide-transporting ATPase (rxn05540_c0), EC 3.6.3.23, 3.A.1.5.-
   Ala-Gln [extracellular space] + H2O [cytosol] + ATP [cytosol] => ADP [cytosol] + Phosphate [cytosol] + H+ [cytosol] + Ala-Gln [cytosol]
   Genes: WP_087180821.1 or WP_087180211.1

67. Dipeptide transport via ABC system (met-ala) (rxn05536_c0), EC 3.A.1.5.-
   met-L-ala-L [extracellular space] + H2O [cytosol] + ATP [cytosol] => ADP [cytosol] + Phosphate [cytosol] + H+ [cytosol] + met-L-ala-L [cytosol]
   Genes: WP_087180821.1 or WP_087180211.1

68. nonpolar-amino-acid-transporting ATPase (rxn05168_c0), EC 3.6.3.22
   L-Valine [extracellular space] + H2O [cytosol] + ATP [cytosol] => ADP [cytosol] + Phosphate [cytosol] + H+ [cytosol] + L-Valine [cytosol]
   Genes: WP_058966452.1 or WP_087180637.1 or WP_087180638.1 or WP_087180636.1 or WP_087180635.1

69. Dipeptide transport via ABC system (gly-asn) (rxn05546_c0), EC 3.A.1.5.-
   gly-asn-L [extracellular space] + H2O [cytosol] + ATP [cytosol] => gly-asn-L [cytosol] + ADP [cytosol] + Phosphate [cytosol] + H+ [cytosol]
   Genes: WP_087180821.1 or WP_087180211.1

70. Potassium uptake (rxn05206_c0), EC 1.A.1.-.-
   K+ [extracellular space] <=> K+ [cytosol]
   Genes: WP_162613412.1

71. oligopeptide-transporting ATPase (rxn05543_c0), EC 3.6.3.23, 3.A.1.5.-
   Ala-His [extracellular space] + H2O [cytosol] + ATP [cytosol] => ADP [cytosol] + Phosphate [cytosol] + H+ [cytosol] + Ala-His [cytosol]
   Genes: WP_087180821.1 or WP_087180211.1

72. thiamine transport via ABC system (rxn05177_c0), EC 7.6.2.p
   Thiamin [extracellular space] + H2O [cytosol] + ATP [cytosol] => ADP [cytosol] + Phosphate [cytosol] + H+ [cytosol] + Thiamin [cytosol]
   Genes: WP_087182119.1 or WP_087182120.1

73. Adenosylcobalamin transport via ABC system (periplasm) (rxn08070_c0), EC 3.6.3.33
   Calomide [extracellular space] + H2O [cytosol] + ATP [cytosol] => ADP [cytosol] + Phosphate [cytosol] + H+ [cytosol] + Calomide [cytosol]
   Genes: WP_087181857.1 or WP_087181855.1 or WP_087181856.1

74. D-alanyl-D-alanine (DalaDala) transport via ABC system (periplasm) (rxn08098_c0), EC 3.6.3.23
   Ala-Ala [extracellular space] + H2O [cytosol] + ATP [cytosol] => ADP [cytosol] + Phosphate [cytosol] + H+ [cytosol] + Ala-Ala [cytosol]
   Genes: WP_087182040.1

75. H2Ot5 (rxn05319_c0)
   H2O [cytosol] => H2O [extracellular space]

76. ATP phosphohydrolase (ferric-ion-transporting) (rxn05195_c0), EC 3.6.3.30, 7.2.2.e
   fe3 [extracellular space] + H2O [cytosol] + ATP [cytosol] => fe3 [cytosol] + ADP [cytosol] + Phosphate [cytosol] + H+ [cytosol]

77. CO2 transporter via diffusion (rxn05467_c0)
   CO2 [extracellular space] <=> CO2 [cytosol]

78. Dephospho-CoA transporter (rxn13781_c0)
   2 H+ [extracellular space] + Dephospho-CoA [extracellular space] => 2 H+ [cytosol] + Dephospho-CoA [cytosol]

79. Heme transport via ABC system (rxn05148_c0)
   H2O [cytosol] + ATP [cytosol] + Heme [extracellular space] => ADP [cytosol] + Phosphate [cytosol] + Heme [cytosol] + H+ [cytosol]

80. L-tryptophan transport in via proton symport (rxn05663_c0), EC 2.A.3.1.-
   L-Tryptophan [extracellular space] + H+ [extracellular space] => L-Tryptophan [cytosol] + H+ [cytosol]

81. manganese transport in via proton symport (rxn05618_c0), EC 2.A.55.-.-
   Mn2+ [extracellular space] + H+ [extracellular space] => Mn2+ [cytosol] + H+ [cytosol]

82. thymidine transport in via sodium symport (rxn10892_c0)
   Thymidine [extracellular space] + Na+ [extracellular space] => Thymidine [cytosol] + Na+ [cytosol]

83. folate transport via proton simport (rxn05255_c0)
   H+ [extracellular space] + Folate [extracellular space] => H+ [cytosol] + Folate [cytosol]

84. 1,2 diacylglycerol transport via flipping (periplasm to cytoplasm, n-C18:0) (rxn07917_c0)
   1,2-Diacyl-sn-glycerol dioctadecanoyl [extracellular space] => 1,2-Diacyl-sn-glycerol dioctadecanoyl [cytosol]

85. ATP phosphohydrolase (disaccharide-importing) (rxn18575_c0), EC 3.6.3.18
   H2O [cytosol] + ATP [cytosol] + Sucrose [extracellular space] => ADP [cytosol] + Phosphate [cytosol] + H+ [cytosol] + Sucrose [cytosol]

86. Reduced glutathione via ABC system (periplasm) (rxn08676_c0), EC 7.4.2.i
   H2O [cytosol] + ATP [cytosol] + GSH [extracellular space] => ADP [cytosol] + Phosphate [cytosol] + GSH [cytosol] + H+ [cytosol]

87. Chloride/proton antiport (rxn08233_c0)
   H+ [cytosol] + 2 Cl- [extracellular space] => H+ [extracellular space] + 2 Cl- [cytosol]

88. TRANS-RXNBWI-115525 (rxn29260_c0)
   H+ [cytosol] + fe3 [extracellular space] => H+ [extracellular space] + fe3 [cytosol]

89. Nitrate reductase (Ubiquinol-8) (rxn10120_c0), EC 1.7.99.4
   H+ [extracellular space] + Nitrate [cytosol] + Ubiquinol-8 [cytosol] => H2O [cytosol] + Nitrite [cytosol] + Ubiquinone-8 [cytosol]

90. Copper transport via ABC system (rxn10481_c0)
   Cu2+ [extracellular space] + H2O [cytosol] + ATP [cytosol] => Cu2+ [cytosol] + ADP [cytosol] + Phosphate [cytosol] + H+ [cytosol]
   Genes: WP_087180277.1 or WP_140401707.1 or WP_087181176.1 or WP_242957109.1 or WP_087180504.1 or WP_087180503.1 or WP_087181113.1

91. Copper-transporting ATPase (rxn05528_c0), EC 3.6.3.-, 3.6.3.4, 3.A.3.-.-
   H2O [cytosol] + ATP [cytosol] + Cu2+ [cytosol] => ADP [cytosol] + Phosphate [cytosol] + Cu2+ [extracellular space] + H+ [cytosol]
   Genes: WP_087180277.1 or WP_140401707.1 or WP_087181176.1 or WP_242957109.1 or WP_087180504.1 or WP_087180503.1 or WP_087181113.1

92. magnesium transport in/out via permease (no H+) (rxn05616_c0), EC 1.A.35.-.-
   Mg [cytosol] <=> Mg [extracellular space]
   Genes: WP_087182607.1 or WP_087180436.1

93. Mg2+-importing ATPase (rxn08924_c0), EC 3.6.3.2, 7.2.2.m
   H2O [cytosol] + ATP [cytosol] + Mg [extracellular space] => ADP [cytosol] + Phosphate [cytosol] + H+ [cytosol] + Mg [cytosol]

94. cytochrome-aa oxidase (2 protons translocated) (rxn14424_c0)
   cytochrome-aa-red [cytosol] + 0.5 O2 [cytosol] + 4 H+ [cytosol] => cytochrome-aa-ox [cytosol] + H2O [cytosol] + 2 H+ [extracellular space]

95. cytochrome-aa reductase (menaquinol: 2 protons) (rxn14423_c0)
   Menaquinol 8 [cytosol] + cytochrome-aa-ox [cytosol] => 2 H+ [extracellular space] + Menaquinone 8 [cytosol] + cytochrome-aa-red [cytosol]

Genes: WP_087181743.1, WP_087181742.1, WP_087181738.1, WP_087181744.1, WP_087180754.1, WP_087180753.1, WP_087180277.1, WP_140401707.1, WP_087181176.1, WP_242957109.1, WP_087180504.1, WP_087180503.1, WP_087181113.1, WP_087180821.1, WP_087180211.1, WP_087181342.1, WP_087180485.1, WP_087181347.1, WP_087181343.1, WP_087181856.1, WP_087181857.1, WP_087181855.1, WP_087181344.1, WP_087180610.1, WP_087180936.1, WP_242962297.1, WP_087180609.1, WP_087182420.1, WP_087182176.1, WP_087180666.1, WP_087180636.1, WP_087180635.1, WP_058966452.1, WP_087180637.1, WP_087180638.1, WP_087182397.1, WP_206423632.1, WP_087182040.1, WP_087182038.1, WP_087182039.1, WP_087182127.1, WP_087180823.1, WP_087180822.1, WP_087182037.1, WP_242962373.1, WP_087179988.1, WP_087179977.1, WP_087182388.1, WP_087180152.1, WP_087181914.1, WP_087181644.1, WP_087179954.1, WP_242962241.1, WP_087179989.1, WP_087180129.1, WP_087180755.1, WP_087181226.1, WP_087181274.1, WP_164496672.1, WP_087182313.1, WP_087182044.1, WP_087182046.1, WP_058966123.1, WP_087182045.1, WP_087182288.1, WP_087181361.1, WP_087180824.1, WP_087181339.1, WP_087181360.1, WP_087181340.1, WP_058963575.1, WP_242962452.1, WP_087181163.1, WP_087181162.1, WP_087181164.1, WP_087182406.1, WP_087182404.1, WP_087182405.1, WP_087181937.1, WP_087181669.1, WP_087181178.1, WP_242962286.1, WP_087180246.1, WP_087180198.1, WP_087181302.1, WP_242962292.1, WP_087180935.1, WP_087182276.1, WP_087182632.1, WP_242962467.1, WP_087181301.1, WP_087179852.1, WP_087181007.1, WP_087180197.1, WP_087180245.1, WP_087180584.1, WP_087180207.1, WP_087182607.1, WP_087180436.1, WP_058967114.1, WP_087180783.1, WP_087181939.1, WP_087181317.1, WP_087181013.1, WP_087181635.1, WP_242962432.1, WP_087181173.1, WP_087182232.1, WP_087182570.1, WP_162613412.1, WP_087182119.1, WP_087182120.1